Folate metabolism in Leuconostoc gelidum JB7
Subsystem of AGORA2 Leuconostoc gelidum JB7, a genome-scale metabolic model of Leuconostoc gelidum JB7, version 2.01. It holds 19 reactions and 18 genes.
Reactions are grouped by the subsystem they have in other AGORA2 strains.

- meso-2,6-Diaminoheptanedioate + H2O + NADP+ <-> H+ + L-2-Amino-6-oxopimelate + NADPH + Ammonium in the cytoplasm. Meso-diaminopimelate D-dehydrogenase (EC 1.4.1.16), encoded by 1229756.3.726.peg.
- ATP + Dihydropteroate + L-glutamate -> ADP + 7,8-Dihydrofolate + H+ + phosphate in the cytoplasm. dihydrofolate synthase (EC 6.3.2.12), encoded by 1229756.3.1438_11_19.peg or 1229756.3.847_11_19.peg.
- 7,8-Dihydrofolate + NADP+ <-> Folate + NADPH in the cytoplasm. dihydrofolate reductase (EC 1.5.1.3), encoded by g.25724.CDS.426 or g.25724.CDS.1743.
- 7,8-Dihydrofolate + H+ + NADPH <-> NADP+ + 5,6,7,8-Tetrahydrofolate in the cytoplasm. Dihydrofolate Reductase (EC 1.5.1.3), encoded by 1229756.3.1113_12.peg or 1229756.3.467_12.peg.
- ATP + 4 L-glutamate + 5,6,7,8-Tetrahydrofolate -> pentaglutamyl folate (THF) + ADP + 3 H2O + H+ + phosphate in the cytoplasm. Folylpolyglutamate Synthetase (EC 6.3.2.17), encoded by 1229756.3.peg.1438 or 1229756.3.peg.847.
- ATP + L-glutamate + 5,6,7,8-Tetrahydrofolate -> ADP + H+ + phosphate + Tetrahydrofolyl-[Glu](2) in the cytoplasm. TetrahydrofolateL-glutamate gamma-ligase (ADP-forming) (EC 6.3.2.17), encoded by 1229756.3.1438_11_19.peg or 1229756.3.847_11_19.peg.
- ATP + Formate + 5,6,7,8-Tetrahydrofolate -> 10-Formyltetrahydrofolate + ADP + phosphate in the cytoplasm. Formate-Tetrahydrofolate Ligase (EC 6.3.2.17), encoded by g.25724.CDS.1690.
- 10-Formyltetrahydrofolate + ATP + 4 L-glutamate -> 10-formyltetrahydrofolate-[Glu](5) + ADP + 3 H2O + H+ + phosphate in the cytoplasm. Folylpolyglutamate Synthetase (10Fthf) (EC 6.3.2.17), encoded by (g.25724.CDS.1773 or g.25724.CDS.780) and (g.25724.CDS.780 or g.25724.CDS.1773).
- H2O + 5,10-Methenyltetrahydrofolate <-> 10-Formyltetrahydrofolate + H+ in the cytoplasm. Methenyltetrahydrofolate Cyclohydrolase (EC 3.5.4.9), encoded by g.25724.CDS.1690 or (g.25724.CDS.458 and g.25724.CDS.458).
- 5-Formiminotetrahydrofolate + L-glutamate <-> N-Formimidoyl-L-glutamate + H+ + 5,6,7,8-Tetrahydrofolate in the cytoplasm. Glutamate formiminotransferase (EC 2.1.2.5) @ Glutamate formyltransferase, encoded by g.25724.CDS.1712.
- Glycine + NAD+ + 5,6,7,8-Tetrahydrofolate -> CO2 + 5,10-Methylenetetrahydrofolate + NADH + Ammonium in the cytoplasm. Glycine Cleavage System (EC 2.1.2.10), encoded by g.25724.CDS.1565.
- 5-Methyltetrahydrofolate + NADP+ <-> 2 H+ + 5,10-Methylenetetrahydrofolate + NADPH in the cytoplasm. methylenetetrahydrofolate reductase NADPH2 (EC 1.5.1.20), encoded by g.25724.CDS.1450.
- 5,10-Methylenetetrahydrofolate + NADP+ <-> 5,10-Methenyltetrahydrofolate + NADPH in the cytoplasm. Methylenetetrahydrofolate Dehydrogenase (NADP) (EC 1.5.1.5), encoded by g.25724.CDS.458 and g.25724.CDS.458.
- 5-formyltetrahydrofolate(2-) + H+ <-> H2O + 5,10-Methenyltetrahydrofolate in the cytoplasm. aminomethyltransferase, encoded by g.25724.CDS.1565.
- 5-formyltetrahydrofolate(2-) + ATP -> ADP + 5,10-Methenyltetrahydrofolate + phosphate in the cytoplasm. 5-Formethyltetrahydrofolate Cyclo-Ligase (EC 6.3.3.2), encoded by g.25724.CDS.1013.
- GTP + H2O -> Formamidopyrimidine nucleoside triphosphate in the cytoplasm. GTP 7, 8-8, 9-Dihydrolase (EC 3.5.4.16), encoded by g.25724.CDS.1402.
- Formamidopyrimidine nucleoside triphosphate + H2O -> 2,5-Diaminopyrimidine nucleoside triphosphate + Formate + H+ in the cytoplasm. Formamidopyrimidine Nucleoside Triphosphate 7, 8-8, 9-Dihydrolase (EC 3.5.4.16), encoded by g.25724.CDS.1402.
- 2,5-Diaminopyrimidine nucleoside triphosphate -> 2,5-Diamino-6-(5-triphosphoryl-3,4-trihydroxy-2-oxopentyl)- amino-4-oxopyrimidine in the cytoplasm. GTP 7, 8-8, 9-Dihydrolase (EC 3.5.4.16), encoded by g.25724.CDS.1402.
- 7,8-dihydroneopterin 3-triphosphate(4-) + H2O -> 2,5-Diamino-6-(5-triphosphoryl-3,4-trihydroxy-2-oxopentyl)- amino-4-oxopyrimidine in the cytoplasm. 2-Amino-4-Hydroxy-6- (Erythro-1, 2, 3-Trihydroxypropyl) Dihydropteridine Triphosphate 7, 8-8, 9-Dihydrolase (EC 3.5.4.16), encoded by g.25724.CDS.1402.

Genes: 1229756.3.726.peg, g.25724.CDS.426, g.25724.CDS.1743, 1229756.3.1113_12.peg, 1229756.3.467_12.peg, 1229756.3.1438_11_19.peg, 1229756.3.847_11_19.peg, g.25724.CDS.1565, 1229756.3.peg.1438, 1229756.3.peg.847, g.25724.CDS.1773, g.25724.CDS.780, g.25724.CDS.1013, g.25724.CDS.1690, g.25724.CDS.1712, g.25724.CDS.1450, g.25724.CDS.458, g.25724.CDS.1402